A KEGG organism pathway
Organism: Coxiella burnetii CbuG_Q212 (Prokaryotes > Bacteria > other Gammaproteobacteria > Coxiella)
Projected from a reference pathway through KEGG orthologs, so not all of it need apply to this organism.

[Reactions]
- 5-Oxopentanoate <=> Glutarate. 5-Oxopentanoate + NAD+ + H2O <=> Glutarate + NADH + H+ (R02401, EC 1.2.1.20). Catalysed by succinate-semialdehyde dehydrogenase / glutarate-semialdehyde dehydrogenase: CbuG_0805.
- (S)-2-Hydroxyglutarate => 2-Oxoglutarate. (S)-2-Hydroxyglutarate + Quinone <=> 2-Oxoglutarate + Hydroquinone (R12217, EC 1.1.5.13). Catalysed by (S)-2-hydroxyglutarate dehydrogenase: CbuG_0212.
- Crotonoyl-CoA => (S)-3-Hydroxybutanoyl-CoA. (S)-3-Hydroxybutanoyl-CoA <=> Crotonoyl-CoA + H2O (R03026, EC 4.2.1.17). Catalysed by 3-hydroxyacyl-CoA dehydrogenase / enoyl-CoA hydratase / 3-hydroxybutyryl-CoA epimerase: yfcX (CbuG_1422).
- (S)-3-Hydroxybutanoyl-CoA <=> Acetoacetyl-CoA. (S)-3-Hydroxybutanoyl-CoA + NAD+ <=> Acetoacetyl-CoA + NADH + H+ (R01975, EC 1.1.1.35). Catalysed by 3-hydroxyacyl-CoA dehydrogenase / enoyl-CoA hydratase / 3-hydroxybutyryl-CoA epimerase: yfcX.
- Acetoacetyl-CoA => Acetyl-CoA. 2 Acetyl-CoA <=> CoA + Acetoacetyl-CoA (R00238, EC 2.3.1.9). Catalysed by acetyl-CoA C-acetyltransferase: CbuG_1031, CbuG_1424.
- [Dihydrolipoyllysine-residue succinyltransferase] S-glutaryldihydrolipoyllysine => Glutaryl-CoA. Glutaryl-CoA + Enzyme N6-(dihydrolipoyl)lysine <=> CoA + [Dihydrolipoyllysine-residue succinyltransferase] S-glutaryldihydrolipoyllysine (R02571, EC 2.3.1.61). Catalysed by 2-oxoglutarate dehydrogenase E2 component (dihydrolipoamide succinyltransferase): sucB (CbuG_0615).
- Enzyme N6-(dihydrolipoyl)lysine => Enzyme N6-(lipoyl)lysine. Enzyme N6-(dihydrolipoyl)lysine + NAD+ <=> Enzyme N6-(lipoyl)lysine + NADH + H+ (R07618, EC 1.8.1.4). Catalysed by dihydrolipoyl dehydrogenase: lpdA (CbuG_1549).

Name of this pathway: Lysine degradation - Coxiella burnetii CbuG_Q212
KEGG pathway cbg00310
Class: Metabolism > Amino acid metabolism
